One subsystem of AGORA2 Bacteroides pyogenes JCM 6292, a genome-scale metabolic model of Bacteroides pyogenes JCM 6292, version 2.01: 12 reactions and 10 genes.

1. Oxaloacetate synthase, reversible, EC 2.3.3.1, 2.3.3.3, 4.1.3.7
   Citrate + CoA + H+ <=> Acetyl-CoA + H2O + Oxaloacetate  (cytosol)
   Genes: JCM6292_RS05180
   MetaNetX MNXR1298

2. Malate Dehydrogenase, EC 1.1.1.299, 1.1.1.37
   L-malate + NAD+ <=> H+ + NADH + Oxaloacetate  (cytosol)
   Genes: JCM6292_RS09070
   Rhea 21435; KEGG R00342; MetaNetX MNXR101439

3. phosphoenolpyruvate carboxykinase, EC 4.1.1.49
   ATP + Oxaloacetate <=> ADP + CO2 + Phosphoenolpyruvate  (cytosol)
   MetaNetX MNXR4383

4. succinate dehyrdogenase, EC 1.3.99.1
   FADH2 + Ubiquinone-8 <=> FAD + Ubiquinol-8  (cytosol)
   Genes: JCM6292_RS10440 and JCM6292_RS10445
   MetaNetX MNXR84240

5. fumarate reductase, EC 1.3.99.1
   Fumarate + Menaquinol 8 => Menaquinone 8 + Succinate  (cytosol)
   Genes: JCM6292_RS10445 or (JCM6292_RS10440 and JCM6292_RS10445)
   MetaNetX MNXR26704

6. succinate dehydrogenase, EC 1.3.5.2
   FAD + Succinate <=> FADH2 + Fumarate  (cytosol)
   Genes: unknown gene and JCM6292_RS10445 and JCM6292_RS10440
   MetaNetX MNXR82874

7. fumarate reductase, EC 1.3.99.1
   2-Demethylmenaquinol 8 + Fumarate => 2-Demethylmenaquinone 8 + Succinate  (cytosol)
   Genes: JCM6292_RS10445 or (JCM6292_RS10440 and JCM6292_RS10445)
   MetaNetX MNXR69006

8. succinate dehydrogenase (irreversible), EC 1.3.5.2
   Ubiquinone-8 + Succinate => Fumarate + Ubiquinol-8  (cytosol)
   Genes: JCM6292_RS10445 or (JCM6292_RS10440 and JCM6292_RS10445)
   MetaNetX MNXR69008

9. fumarate reductase, EC 1.3.99.1
   Fumarate + Ubiquinol-8 => Ubiquinone-8 + Succinate  (cytosol)

10. succinyl-CoA synthetase (ADP-forming), EC 6.2.1.5
   ATP + CoA + Succinate <=> ADP + phosphate + Succinyl-CoA  (cytosol)
   MetaNetX MNXR4958

11. 2-oxoglutarate synthase (rev), EC 1.2.7.3
   CO2 + Reduced ferredoxin + Succinyl-CoA <=> 2-Oxoglutarate + CoA + Oxidized ferredoxin + H+  (cytosol)
   Genes: JCM6292_RS11990 or JCM6292_RS12005 or (JCM6292_RS11995 or JCM6292_RS01140) or JCM6292_RS11985
   MetaNetX MNXR84838

12. Fumarase, EC 4.2.1.2
   Fumarate + H2O <=> L-malate  (cytosol)
   Genes: JCM6292_RS08845
   Rhea 12463; KEGG R01082; MetaNetX MNXR99705

Subsystem: Citric acid cycle